One subsystem of Shewanella_oneidensis_MR-1_SEED_model (cshenry/fba_tools), a genome-scale metabolic model of Shewanella oneidensis: 7 reactions and 6 genes.
The model file names no subsystems; reactions are grouped by the subsystem or pathway that their identifiers have in BiGG, VMH, KEGG or MetaCyc, so a group may be only a fragment of its pathway.

1. 6-Amino-2-oxohexanoate cyclation
   2-Oxo-6-aminocaproate → H2O + H+ + delta1-Piperideine-2-carboxylate  (cytosol_0)
   Genes: unknown gene

2. Butanoyl-CoA:(acceptor) 2,3-oxidoreductase, EC 1.3.1.44, 1.3.8.1
   NADH + H+ + Crotonyl-CoA → NAD + Butyryl-CoA  (cytosol_0)
   Genes: fig|211586.9.peg.2260 or fig|211586.9.peg.2222

3. rxn06515, EC 2.1.1.43, 2.1.1.59, 2.1.1.60
   S-Adenosyl-L-methionine + Protein lysine ⇌ S-Adenosyl-homocysteine + H+ + Protein N6-methyl-L-lysine  (cytosol_0)
   Genes: fig|211586.9.peg.2150

4. S-Adenosyl-L-methionine:cytochrome-c-L-lysine N6-methyltransferase, EC 2.1.1.43, 2.1.1.59, 2.1.1.60
   S-Adenosyl-L-methionine + Protein N6,N6-dimethyl-L-lysine ⇌ S-Adenosyl-homocysteine + Protein N6,N6,N6-trimethyl-L-lysine  (cytosol_0)
   Genes: fig|211586.9.peg.2150

5. S-Adenosyl-L-methionine:cytochrome-c-L-lysine N6-methyltransferase, EC 2.1.1.43, 2.1.1.59, 2.1.1.60
   S-Adenosyl-L-methionine + Protein N6-methyl-L-lysine ⇌ S-Adenosyl-homocysteine + H+ + Protein N6,N6-dimethyl-L-lysine  (cytosol_0)
   Genes: fig|211586.9.peg.2150

6. N2 D 1 carboxylethyl L lysine NADP plus oxidoreductase L lysine forming, EC 1.5.1.16
   H2O + NADP + Lysopine ⇌ NADPH + Pyruvate + L-Lysine + H+  (cytosol_0)
   Genes: fig|211586.9.peg.3027

7. lysine racemase, EC 5.1.1.5, 5.1.1.9
   L-Lysine ⇌ D-Lysine  (cytosol_0)
   Genes: fig|211586.9.peg.2780 or fig|211586.9.peg.21

Genes: fig|211586.9.peg.2260, fig|211586.9.peg.2222, fig|211586.9.peg.2150, fig|211586.9.peg.2780, fig|211586.9.peg.21, fig|211586.9.peg.3027

Subsystem: Lysine degradation